Pathway: Carbon metabolism - Listeria monocytogenes 08-5923 (serotype 1/2a)
KEGG pathway lmy01200
Organism: Listeria monocytogenes 08-5923 (serotype 1/2a) (Prokaryotes > Bacteria > Bacilli > Listeria)
Genes are placed on KEGG's reference pathway by orthology. The organism may not use every step.
Class: Pathway map

Carbon metabolism is the most basic aspect of life. This map presents an overall view of central carbon metabolism, where the number of carbons is shown for each compound denoted by a circle, excluding a cofactor (CoA, CoM, THF, or THMPT) that is replaced by an asterisk. The map contains carbon utilization pathways of glycolysis (map00010), pentose phosphate pathway (map00030), and citrate cycle (map00020), and six known carbon fixation pathways (map00710 and map00720) as well as some pathways of methane metabolism (map00680). The six carbon fixation pathways are: (1) reductive pentose phosphate cycle (Calvin cycle) in plants and cyanobacteria that perform oxygenic photosynthesis, (2) reductive citrate cycle in photosynthetic green sulfur bacteria and some chemolithoautotrophs, (3) 3-hydroxypropionate bi-cycle in photosynthetic green nonsulfur bacteria, two variants of 4-hydroxybutyrate pathways in Crenarchaeota called (4) hydroxypropionate-hydroxybutyrate cycle and (5) dicarboxylate-hydroxybutyrate cycle, and (6) reductive acetyl-CoA pathway in methanogenic bacteria.

Pentose phosphate pathway (Pentose phosphate cycle) (module M00004, complete in this genome)
(1) beta-D-Glucose 6-phosphate => D-Glucono-1,5-lactone 6-phosphate. beta-D-Glucose 6-phosphate + NADP+ <=> D-Glucono-1,5-lactone 6-phosphate + NADPH + H+ (R02736, EC 1.1.1.363, 1.1.1.49). Catalysed by glucose-6-phosphate 1-dehydrogenase: LM5923_2130. Alternatively: beta-D-Glucose 6-phosphate + NAD+ <=> D-Glucono-1,5-lactone 6-phosphate + NADH + H+ (R10907, EC 1.1.1.363). Catalysed by glucose-6-phosphate 1-dehydrogenase: LM5923_2130.
(2) D-Glucono-1,5-lactone 6-phosphate => 6-Phospho-D-gluconate. D-Glucono-1,5-lactone 6-phosphate + H2O <=> 6-Phospho-D-gluconate (R02035, EC 3.1.1.31). Catalysed by 6-phosphogluconolactonase: LM5923_0585.
(3) 6-Phospho-D-gluconate => D-Ribulose 5-phosphate. 6-Phospho-D-gluconate + NADP+ <=> D-Ribulose 5-phosphate + CO2 + NADPH + H+ (R01528, EC 1.1.1.44). Catalysed by 6-phosphogluconate dehydrogenase: LM5923_1469. Alternatively: 6-Phospho-D-gluconate + NAD+ <=> D-Ribulose 5-phosphate + CO2 + NADH + H+ (R10221, EC 1.1.1.343). Catalysed by 6-phosphogluconate dehydrogenase: LM5923_1469.
(4) D-Ribulose 5-phosphate <=> D-Xylulose 5-phosphate (R01529, EC 5.1.3.1). Catalysed by ribulose-phosphate 3-epimerase: LM5923_0199, LM5923_0201, LM5923_0521, LM5923_0527, LM5923_0770, LM5923_1971.
(5) From the product of step 3: D-Ribulose 5-phosphate <=> D-Ribose 5-phosphate. D-Ribose 5-phosphate <=> D-Ribulose 5-phosphate (R01056, EC 5.3.1.6). Catalysed by ribose 5-phosphate isomerase A: LM5923_1011; ribose 5-phosphate isomerase B: LM5923_0186, LM5923_0198, LM5923_0379, LM5923_0520, LM5923_0771.
(6) D-Ribose 5-phosphate + D-Xylulose 5-phosphate <=> Sedoheptulose 7-phosphate + D-Glyceraldehyde 3-phosphate. Sedoheptulose 7-phosphate + D-Glyceraldehyde 3-phosphate <=> D-Ribose 5-phosphate + D-Xylulose 5-phosphate (R01641, EC 2.2.1.1). Catalysed by transketolase: LM5923_0200, LM5923_0376, LM5923_1068, LM5923_1069, tkt (LM5923_1396).
(7) Sedoheptulose 7-phosphate + D-Glyceraldehyde 3-phosphate <=> D-Erythrose 4-phosphate + D-Fructose 6-phosphate (R08575, EC 2.2.1.2). Catalysed by transaldolase: LM5923_0116, LM5923_0377.
(8) D-Erythrose 4-phosphate + D-Xylulose 5-phosphate <=> D-Fructose 6-phosphate + D-Glyceraldehyde 3-phosphate. D-Fructose 6-phosphate + D-Glyceraldehyde 3-phosphate <=> D-Erythrose 4-phosphate + D-Xylulose 5-phosphate (R01067, EC 2.2.1.1). Catalysed by transketolase: LM5923_0200, LM5923_0376, LM5923_1068, LM5923_1069, tkt.
(9) D-Fructose 6-phosphate <=> alpha-D-Glucose 6-phosphate. alpha-D-Glucose 6-phosphate <=> D-Fructose 6-phosphate (R13199, EC 5.3.1.9). Catalysed by glucose-6-phosphate isomerase: pgi (LM5923_2516).
(10) alpha-D-Glucose 6-phosphate <=> beta-D-Glucose 6-phosphate (R02739, EC 5.3.1.9). Catalysed by glucose-6-phosphate isomerase: pgi.

Glycolysis (Embden-Meyerhof pathway), glucose => pyruvate (module M00001, complete in this genome)
(1) alpha-D-Glucose => alpha-D-Glucose 6-phosphate. ATP + alpha-D-Glucose <=> ADP + alpha-D-Glucose 6-phosphate (R01786, EC 2.7.1.2). Catalysed by glucokinase: LM5923_1431.
(2) alpha-D-Glucose 6-phosphate <=> D-Fructose 6-phosphate. Reaction R13199 (pgi), as in step 9 of module M00004.
(3) D-Fructose 6-phosphate => D-Fructose 1,6-bisphosphate. ATP + D-Fructose 6-phosphate <=> ADP + D-Fructose 1,6-bisphosphate (R00756, EC 2.7.1.11). Catalysed by 6-phosphofructokinase 1: pfkA (LM5923_1669).
(4) D-Fructose 1,6-bisphosphate <=> Glycerone phosphate + D-Glyceraldehyde 3-phosphate (R01068, EC 4.1.2.13). Catalysed by fructose-bisphosphate aldolase, class II: LM5923_0393, LM5923_2287, LM5923_2288.
(5) Glycerone phosphate <=> D-Glyceraldehyde 3-phosphate. D-Glyceraldehyde 3-phosphate <=> Glycerone phosphate (R01015, EC 5.3.1.1). Catalysed by triosephosphate isomerase (TIM): LM5923_0380, tpi (LM5923_2601).
(6) D-Glyceraldehyde 3-phosphate <=> 3-Phospho-D-glyceroyl phosphate. D-Glyceraldehyde 3-phosphate + Orthophosphate + NAD+ <=> 3-Phospho-D-glyceroyl phosphate + NADH + H+ (R01061, EC 1.2.1.12). Catalysed by glyceraldehyde 3-phosphate dehydrogenase (phosphorylating): gap (LM5923_2603).
(7) 3-Phospho-D-glyceroyl phosphate <=> 3-Phospho-D-glycerate. ATP + 3-Phospho-D-glycerate <=> ADP + 3-Phospho-D-glyceroyl phosphate (R01512, EC 2.7.2.3). Catalysed by phosphoglycerate kinase: pgk (LM5923_2602).
(8) 3-Phospho-D-glycerate <=> 2-Phospho-D-glycerate. 2-Phospho-D-glycerate <=> 3-Phospho-D-glycerate (R01518, EC 5.4.2.11, 5.4.2.12). Catalysed by 2,3-bisphosphoglycerate-dependent phosphoglycerate mutase: LM5923_2359; 2,3-bisphosphoglycerate-independent phosphoglycerate mutase: pgm (LM5923_2600).
(9) 2-Phospho-D-glycerate <=> Phosphoenolpyruvate. 2-Phospho-D-glycerate <=> Phosphoenolpyruvate + H2O (R00658, EC 4.2.1.11). Catalysed by enolase 1/2/3: eno (LM5923_2599).
(10) Phosphoenolpyruvate => Pyruvate. ATP + Pyruvate <=> ADP + Phosphoenolpyruvate (R00200, EC 2.7.1.40). Catalysed by pyruvate kinase: pykA (LM5923_1668).

Glycine cleavage system (module M00621, complete in this genome)
(1) Glycine + Lipoylprotein <=> [Protein]-S8-aminomethyldihydrolipoyllysine + CO2 (R03425, EC 1.4.4.2). Catalysed by glycine cleavage system P protein (glycine dehydrogenase) subunit 1: LM5923_1441; glycine cleavage system P protein (glycine dehydrogenase) subunit 2: LM5923_1442.
(2) [Protein]-S8-aminomethyldihydrolipoyllysine + Tetrahydrofolate <=> Dihydrolipoylprotein + 5,10-Methylenetetrahydrofolate + Ammonia (R04125, EC 2.1.2.10). Catalysed by glycine cleavage system T protein (aminomethyltransferase): LM5923_1440.
(3) Dihydrolipoylprotein => Lipoylprotein. Dihydrolipoylprotein + NAD+ <=> Lipoylprotein + NADH + H+ (R03815, EC 1.8.1.4). Catalysed by dihydrolipoyl dehydrogenase: pdhD (LM5923_1092), LM5923_1463.
(4) From the substrate of step 2: Glycine + Tetrahydrofolate => Ammonia + 5,10-Methylenetetrahydrofolate. Glycine + Tetrahydrofolate + NAD+ <=> 5,10-Methylenetetrahydrofolate + Ammonia + CO2 + NADH + H+ (R01221, EC 1.4.1.27). Catalysed by glycine cleavage system P protein (glycine dehydrogenase) subunit 1: LM5923_1441; glycine cleavage system P protein (glycine dehydrogenase) subunit 2: LM5923_1442; dihydrolipoyl dehydrogenase: pdhD, LM5923_1463; glycine cleavage system T protein (aminomethyltransferase): LM5923_1440; glycine cleavage system H protein: LM5923_2569.

Citrate cycle, first carbon oxidation, oxaloacetate => 2-oxoglutarate (module M00010, complete in this genome)
(1) Oxaloacetate + Acetyl-CoA <=> Citrate. Citrate + CoA <=> Acetyl-CoA + H2O + Oxaloacetate (R00351, EC 2.3.3.1, 2.3.3.5). Catalysed by citrate synthase: citZ (LM5923_1665).
(2) Citrate => Isocitrate. Citrate <=> cis-Aconitate + H2O (R01325, EC 4.2.1.3). Catalysed by aconitate hydratase: citB (LM5923_1740). Then: Isocitrate <=> cis-Aconitate + H2O (R01900, EC 4.2.1.3). Catalysed by aconitate hydratase: citB. Alternatively: Citrate <=> Isocitrate (R01324, EC 4.2.1.3). Catalysed by aconitate hydratase: citB.
(3) Isocitrate => 2-Oxoglutarate. Isocitrate + NADP+ <=> Oxalosuccinate + NADPH + H+ (R01899, EC 1.1.1.42). Catalysed by isocitrate dehydrogenase: citC (LM5923_1664). Then: Oxalosuccinate <=> 2-Oxoglutarate + CO2 (R00268, EC 1.1.1.42). Catalysed by isocitrate dehydrogenase: citC. Alternatively: Isocitrate + NADP+ <=> 2-Oxoglutarate + CO2 + NADPH + H+ (R00267, EC 1.1.1.42). Catalysed by isocitrate dehydrogenase: citC.

Pyruvate oxidation, pyruvate => acetyl-CoA (module M00307, complete in this genome)
(1) Pyruvate + Thiamin diphosphate => 2-(alpha-Hydroxyethyl)thiamine diphosphate. Pyruvate + Thiamin diphosphate <=> 2-(alpha-Hydroxyethyl)thiamine diphosphate + CO2 (R00014, EC 1.2.4.1). Catalysed by pyruvate dehydrogenase E1 component subunit alpha: pdhA (LM5923_1089); pyruvate dehydrogenase E1 component subunit beta: pdhB (LM5923_1090).
(2) 2-(alpha-Hydroxyethyl)thiamine diphosphate + Enzyme N6-(lipoyl)lysine <=> [Dihydrolipoyllysine-residue acetyltransferase] S-acetyldihydrolipoyllysine + Thiamin diphosphate (R03270, EC 1.2.4.1). Catalysed by pyruvate dehydrogenase E1 component subunit alpha: pdhA; pyruvate dehydrogenase E1 component subunit beta: pdhB.
(3) [Dihydrolipoyllysine-residue acetyltransferase] S-acetyldihydrolipoyllysine => Acetyl-CoA + Enzyme N6-(dihydrolipoyl)lysine. Acetyl-CoA + Enzyme N6-(dihydrolipoyl)lysine <=> CoA + [Dihydrolipoyllysine-residue acetyltransferase] S-acetyldihydrolipoyllysine (R02569, EC 2.3.1.12). Catalysed by pyruvate dehydrogenase E2 component (dihydrolipoyllysine-residue acetyltransferase): pdhC (LM5923_1091).
Alternative to steps 1-3: Pyruvate => Acetyl-CoA. Pyruvate + CoA + NAD+ <=> Acetyl-CoA + CO2 + NADH + H+ (R00209, EC 1.2.1.104). Catalysed by pyruvate dehydrogenase E1 component subunit alpha: pdhA; pyruvate dehydrogenase E1 component subunit beta: pdhB; dihydrolipoyl dehydrogenase: pdhD, LM5923_1463; pyruvate dehydrogenase E2 component (dihydrolipoyllysine-residue acetyltransferase): pdhC. Alternatively: 2 Reduced ferredoxin + Acetyl-CoA + CO2 + 2 H+ <=> 2 Oxidized ferredoxin + Pyruvate + CoA (R01196, EC 1.2.7.1). Catalysed by pyruvate-ferredoxin/flavodoxin oxidoreductase: nifJ (LM5923_0863). Alternatively: Pyruvate + CoA + Oxidized flavodoxin <=> Acetyl-CoA + CO2 + Reduced flavodoxin (R10866, EC 1.2.8.1). Catalysed by pyruvate-ferredoxin/flavodoxin oxidoreductase: nifJ.
(4) Enzyme N6-(dihydrolipoyl)lysine => Enzyme N6-(lipoyl)lysine. Enzyme N6-(dihydrolipoyl)lysine + NAD+ <=> Enzyme N6-(lipoyl)lysine + NADH + H+ (R07618, EC 1.8.1.4). Catalysed by dihydrolipoyl dehydrogenase: pdhD, LM5923_1463.

Cysteine biosynthesis, serine => cysteine (module M00021, complete in this genome)
(1) L-Serine => O-Acetyl-L-serine. L-Serine + Acetyl-CoA <=> O-Acetyl-L-serine + CoA (R00586, EC 2.3.1.30). Catalysed by serine O-acetyltransferase: cysE (LM5923_0279).
(2) O-Acetyl-L-serine + Hydrogen sulfide => L-Cysteine. O-Acetyl-L-serine + Hydrogen sulfide <=> L-Cysteine + Acetate (R00897, EC 2.5.1.47). Catalysed by cysteine synthase: cysK (LM5923_2744).

Phosphate acetyltransferase-acetate kinase pathway, acetyl-CoA => acetate (module M00579, complete in this genome)
(1) Acetyl-CoA <=> Acetyl phosphate. Acetyl-CoA + Orthophosphate <=> CoA + Acetyl phosphate (R00230, EC 2.3.1.8). Catalysed by phosphate acetyltransferase: eutD (LM5923_2256).
(2) Acetyl phosphate <=> Acetate. ATP + Acetate <=> ADP + Acetyl phosphate (R00315, EC 2.7.2.1). Catalysed by acetate kinase: ackA2 (LM5923_1194), ackA (LM5923_1679).

Serine biosynthesis, glycerate-3P => serine (module M00020, partly present)
(1) 3-Phospho-D-glycerate => 3-Phosphonooxypyruvate. 3-Phospho-D-glycerate + NAD+ <=> 3-Phosphonooxypyruvate + NADH + H+ (R01513, EC 1.1.1.95). Catalysed by D-3-phosphoglycerate dehydrogenase / 2-oxoglutarate reductase: LM5923_0033.
(2) 3-Phosphonooxypyruvate => O-Phospho-L-serine. O-Phospho-L-serine + 2-Oxoglutarate <=> 3-Phosphonooxypyruvate + L-Glutamate (R04173, EC 2.6.1.52). Catalysed by phosphoserine aminotransferase: serC (LM5923_0032).
(3) O-Phospho-L-serine => L-Serine. Reaction R00582. No gene is listed for this step.

Further reactions
Acetyl-CoA => Malonyl-CoA. ATP + Acetyl-CoA + HCO3- <=> ADP + Orthophosphate + Malonyl-CoA (R00742, EC 6.4.1.2). Catalysed by acetyl-CoA carboxylase, biotin carboxylase subunit: LM5923_1449; acetyl-CoA carboxylase carboxyl transferase subunit alpha: accA (LM5923_1670); acetyl-CoA carboxylase carboxyl transferase subunit beta: accD (LM5923_1671); acetyl-CoA carboxylase biotin carboxyl carrier protein: LM5923_1448.
Fumarate <=> (S)-Malate. (S)-Malate <=> Fumarate + H2O (R01082, EC 4.2.1.2). Catalysed by fumarate hydratase, class II: fumC (LM5923_2379).
Acetoacetyl-CoA <=> Acetyl-CoA. 2 Acetyl-CoA <=> CoA + Acetoacetyl-CoA (R00238, EC 2.3.1.9). Catalysed by acetyl-CoA C-acetyltransferase: LM5923_1507.
D-Erythrose 4-phosphate + Glycerone phosphate => Sedoheptulose 1,7-bisphosphate. Sedoheptulose 1,7-bisphosphate <=> Glycerone phosphate + D-Erythrose 4-phosphate (R01829, EC 4.1.2.13). Catalysed by fructose-bisphosphate aldolase, class II: LM5923_0393, LM5923_2287, LM5923_2288.
Pyruvate => Phosphoenolpyruvate. ATP + Pyruvate + Orthophosphate <=> AMP + Phosphoenolpyruvate + Diphosphate (R00206, EC 2.7.9.1). Catalysed by pyruvate, orthophosphate dikinase: LM5923_2020.
Pyruvate => Oxaloacetate. ATP + Pyruvate + HCO3- <=> ADP + Orthophosphate + Oxaloacetate (R00344, EC 6.4.1.1). Catalysed by pyruvate carboxylase: pycA (LM5923_1109).
Hydrogen peroxide => Oxygen. 2 Hydrogen peroxide <=> Oxygen + 2 H2O (R00009, EC 1.11.1.6). Catalysed by catalase: kat (LM5923_0074).
Glycine => L-Serine. 5,10-Methylenetetrahydrofolate + Glycine + H2O <=> Tetrahydrofolate + L-Serine (R00945, EC 2.1.2.1). Catalysed by glycine hydroxymethyltransferase: glyA (LM5923_2683).
Acetate => Acetyl-CoA. ATP + Acetate + CoA <=> AMP + Diphosphate + Acetyl-CoA (R00235, EC 6.2.1.1). Catalysed by acetyl-CoA synthetase: LM5923_0140.
Formate + Tetrahydrofolate => 10-Formyltetrahydrofolate. Tetrahydrofolate + Formate + ATP <=> ADP + Orthophosphate + 10-Formyltetrahydrofolate (R00943, EC 6.3.4.3). Catalysed by formate--tetrahydrofolate ligase: LM5923_2029.
10-Formyltetrahydrofolate => 5,10-Methenyltetrahydrofolate. 5,10-Methenyltetrahydrofolate + H2O <=> 10-Formyltetrahydrofolate + H+ (R01655, EC 3.5.4.9). Catalysed by methylenetetrahydrofolate dehydrogenase (NADP+) / methenyltetrahydrofolate cyclohydrolase: folD (LM5923_1452).
5,10-Methenyltetrahydrofolate => 5,10-Methylenetetrahydrofolate. 5,10-Methylenetetrahydrofolate + NADP+ <=> 5,10-Methenyltetrahydrofolate + NADPH (R01220, EC 1.5.1.5). Catalysed by methylenetetrahydrofolate dehydrogenase (NADP+) / methenyltetrahydrofolate cyclohydrolase: folD.
3-Oxopropanoate => Acetyl-CoA. 3-Oxopropanoate + CoA + NAD+ <=> Acetyl-CoA + CO2 + NADH + H+ (R00705, EC 1.2.1.18, 1.2.1.27). Catalysed by malonate-semialdehyde dehydrogenase (acetylating) / methylmalonate-semialdehyde dehydrogenase: LM5923_0416.
3-Oxopropanoate => Acetyl-CoA. 3-Oxopropanoate + CoA + NADP+ <=> Acetyl-CoA + CO2 + NADPH + H+ (R00706, EC 1.2.1.18). Catalysed by malonate-semialdehyde dehydrogenase (acetylating) / methylmalonate-semialdehyde dehydrogenase: LM5923_0416.
2-Dehydro-3-deoxy-6-phospho-D-gluconate <=> D-Glyceraldehyde 3-phosphate + Pyruvate (R05605, EC 4.1.2.14). Catalysed by 2-dehydro-3-deoxyphosphogluconate aldolase / (4S)-4-hydroxy-2-oxoglutarate aldolase: LM5923_2121.
D-Ribose 5-phosphate <=> 5-Phospho-alpha-D-ribose 1-diphosphate. ATP + D-Ribose 5-phosphate <=> AMP + 5-Phospho-alpha-D-ribose 1-diphosphate (R01049, EC 2.7.6.1). Catalysed by ribose-phosphate pyrophosphokinase: LM5923_0531, prs (LM5923_2768).
(Z)-But-2-ene-1,2,3-tricarboxylate <=> (2S,3R)-3-Hydroxybutane-1,2,3-tricarboxylate. (2S,3R)-3-Hydroxybutane-1,2,3-tricarboxylate <=> (Z)-But-2-ene-1,2,3-tricarboxylate + H2O (R04425, EC 4.2.1.99). Catalysed by aconitate hydratase A / 2-methylisocitrate dehydratase: citB.
2-Oxoglutarate => Succinyl-CoA. 2-Oxoglutarate + CoA + NAD+ <=> Succinyl-CoA + CO2 + NADH + H+ (R08549, EC 1.2.1.105). Catalysed by dihydrolipoyl dehydrogenase: pdhD, LM5923_1463.
alpha-D-Glucose 6-phosphate <=> beta-D-Fructose 6-phosphate (R02740, EC 5.3.1.9). Catalysed by glucose-6-phosphate isomerase: pgi.
L-Serine => Ammonia + Pyruvate. L-Serine <=> Pyruvate + Ammonia (R00220, EC 4.3.1.17, 4.3.1.19). Catalysed by L-serine dehydratase: LM5923_1965, LM5923_1966; threonine dehydratase: ilvA (LM5923_2144).
Ammonia => Carbamoyl phosphate. ATP + Ammonia + HCO3- <=> ADP + Carbamoyl phosphate + H2O (R00150, EC 2.7.2.2). Catalysed by carbamate kinase: LM5923_2926.
Formate => CO2. Formate + NAD+ <=> H+ + CO2 + NADH (R00519, EC 1.17.1.9). Catalysed by formate dehydrogenase major subunit: LM5923_2732.
D-Gluconic acid => 6-Phospho-D-gluconate. ATP + D-Gluconic acid <=> ADP + 6-Phospho-D-gluconate (R01737, EC 2.7.1.12). Catalysed by gluconokinase: LM5923_0148.

Modules complete in this genome
Cysteine biosynthesis, serine => cysteine (M00021)
Citrate cycle, first carbon oxidation, oxaloacetate => 2-oxoglutarate (M00010)
Glycolysis, core module involving three-carbon compounds (M00002)
Pentose phosphate pathway (Pentose phosphate cycle) (M00004)
PRPP biosynthesis, ribose-5P => PRPP (M00005)
Pentose phosphate pathway, oxidative phase, glucose-6P => ribulose-5P (M00006)
Glycolysis (Embden-Meyerhof pathway), glucose => pyruvate (M00001)
Pentose phosphate pathway, non-oxidative phase, fructose-6P => ribose-5P (M00007)
Glycine cleavage system (M00621)
Phosphate acetyltransferase-acetate kinase pathway, acetyl-CoA => acetate (M00579)
Pyruvate oxidation, pyruvate => acetyl-CoA (M00307)
